Drug metabolism in Acinetobacter baumannii Naval 83
Subsystem of AGORA2 Acinetobacter baumannii Naval 83, a genome-scale metabolic model of Acinetobacter baumannii Naval 83, version 2.01. It holds 6 reactions and 3 genes.

reaction | equation | compartment | EC | gene rule | PMID
CAP_NR: Chloramphenicol Microbiota nitroreduction | Chloramphenicol + proton + Nicotinamide adenine dinucleotide phosphate - reduced ⇌ Water + Nicotinamide adenine dinucleotide phosphate + Nitrosochloramphenicol | cytosol | - | 903909.3.1032.peg or 903909.3.1113.peg or 903909.3.2885.peg | -
CCOuqpp: Cytochrome Cbb3 oxidase (Ubiquinol), periplasmatic | 4 proton [cytosol] + 0.5 O2 [cytosol] + Ubiquinol-8 [cytosol] → Water [cytosol] + 4 proton [periplasm] + Ubiquinone-8 [cytosol] | several | - | - | -
CZP_NR: Clonazepam Microbiota nitroreduction | Clonazepam + 3 proton + 3 Nicotinamide adenine dinucleotide phosphate - reduced ⇌ 7-Aminoclonazepam + 2 Water + 3 Nicotinamide adenine dinucleotide phosphate | cytosol | - | 903909.3.1032.peg or 903909.3.1113.peg or 903909.3.2885.peg | -
HKtpp: H+/K+ Gastric/Non-Gastric P-ATPase And ABC ATPase, periplasmatic | ATP [cytosol] + Water [cytosol] + potassium [periplasm] → ADP [cytosol] + proton [periplasm] + potassium [cytosol] + hydrogenphosphate [cytosol] | several | 3.6.3.10, 3.6.3.12 | - | -
NZP_NR: Nitrazepam Microbiota nitroreduction | 3 proton + 3 Nicotinamide adenine dinucleotide phosphate - reduced + Nitrazepam, Benzalin, Neozepam ⇌ 7-Amino Nitrozepam + 2 Water + 3 Nicotinamide adenine dinucleotide phosphate | cytosol | - | 903909.3.1032.peg or 903909.3.1113.peg or 903909.3.2885.peg | -
THD2pp: NAD(P) transhydrogenase, periplasmatic | 2 proton [periplasm] + Nicotinamide adenine dinucleotide - reduced [cytosol] + Nicotinamide adenine dinucleotide phosphate [cytosol] → 2 proton [cytosol] + Nicotinamide adenine dinucleotide [cytosol] + Nicotinamide adenine dinucleotide phosphate - reduced [cytosol] | several | 1.6.1.1 | - | -

Genes: 903909.3.1032.peg, 903909.3.1113.peg, 903909.3.2885.peg